Pathway: Microbial metabolism in diverse environments - Xylophilus sp. GOD-11R (part 1 of 2)
KEGG pathway xyg01120
Organism: Xylophilus sp. GOD-11R (Prokaryotes > Bacteria > Betaproteobacteria > Xylophilus)
Genes are placed on KEGG's reference pathway by orthology. The organism may not use every step.
Class: Pathway map

Methylcitrate cycle (module M00982, complete in this genome):
Step 1: Oxaloacetate + Propanoyl-CoA <=> 2-Methylcitrate. 2-Methylcitrate + CoA <=> Propanoyl-CoA + Oxaloacetate + H2O (R00931, EC 2.3.3.5). Catalysed by 2-methylcitrate synthase: prpC (R9X41_04475).
Step 2: 2-Methylcitrate <=> 2-Methyl-trans-aconitate. 2-Methylcitrate <=> 2-Methyl-trans-aconitate + H2O (R11263, EC 4.2.1.117). Catalysed by 2-methylcitrate dehydratase (2-methyl-trans-aconitate forming): acnD (R9X41_04480).
Step 3: 2-Methyl-trans-aconitate <=> (Z)-But-2-ene-1,2,3-tricarboxylate (R11264, EC 5.3.3.-). Catalysed by 2-methylaconitate isomerase: prpF (R9X41_04485).
  Alternative to steps 2-3: 2-Methylcitrate <=> (Z)-But-2-ene-1,2,3-tricarboxylate. 2-Methylcitrate <=> (Z)-But-2-ene-1,2,3-tricarboxylate + H2O (R04424, EC 4.2.1.79). Catalysed by 2-methylcitrate dehydratase: R9X41_00425.
Step 4: (Z)-But-2-ene-1,2,3-tricarboxylate <=> (2S,3R)-3-Hydroxybutane-1,2,3-tricarboxylate. (2S,3R)-3-Hydroxybutane-1,2,3-tricarboxylate <=> (Z)-But-2-ene-1,2,3-tricarboxylate + H2O (R04425, EC 4.2.1.99). Catalysed by aconitate hydratase 2 / 2-methylisocitrate dehydratase: acnB (R9X41_07765); aconitate hydratase A / 2-methylisocitrate dehydratase: R9X41_18060.
Step 5: (2S,3R)-3-Hydroxybutane-1,2,3-tricarboxylate <=> Succinate. (2S,3R)-3-Hydroxybutane-1,2,3-tricarboxylate <=> Pyruvate + Succinate (R00409, EC 4.1.3.30). Catalysed by isocitrate/methylisocitrate lyase: aceA (R9X41_15460).
Step 6: Succinate <=> Fumarate. Quinone + Succinate <=> Hydroquinone + Fumarate (R02164, EC 1.3.5.1). Catalysed by succinate dehydrogenase flavoprotein subunit: sdhA (R9X41_07725); succinate dehydrogenase iron-sulfur subunit: R9X41_07720; succinate dehydrogenase cytochrome b subunit: sdhC (R9X41_07735); succinate dehydrogenase membrane anchor subunit: sdhD (R9X41_07730).
Step 7: Fumarate <=> (S)-Malate. (S)-Malate <=> Fumarate + H2O (R01082, EC 4.2.1.2). Catalysed by fumarate hydratase, class I: R9X41_07840; fumarate hydratase, class II: fumC (R9X41_07860).
Step 8: (S)-Malate <=> Oxaloacetate. (S)-Malate + NAD+ <=> Oxaloacetate + NADH + H+ (R00342, EC 1.1.1.37). Catalysed by malate dehydrogenase: R9X41_07745. Alternatively: (S)-Malate + Quinone <=> Oxaloacetate + Hydroquinone (R00361, EC 1.1.5.4). Catalysed by malate dehydrogenase (quinone): mqo (R9X41_15510).

Pentose phosphate pathway, non-oxidative phase, fructose-6P => ribose-5P (module M00007, complete in this genome):
Step 1: D-Fructose 6-phosphate + D-Glyceraldehyde 3-phosphate <=> D-Erythrose 4-phosphate + D-Xylulose 5-phosphate (R01067, EC 2.2.1.1). Catalysed by transketolase: tkt (R9X41_00070), R9X41_05385, R9X41_05390, R9X41_07410, R9X41_07415.
Step 2: D-Erythrose 4-phosphate + D-Fructose 6-phosphate <=> Sedoheptulose 7-phosphate + D-Glyceraldehyde 3-phosphate. Sedoheptulose 7-phosphate + D-Glyceraldehyde 3-phosphate <=> D-Erythrose 4-phosphate + D-Fructose 6-phosphate (R08575, EC 2.2.1.2). Catalysed by transaldolase: tal (R9X41_02465).
Step 3: Sedoheptulose 7-phosphate + D-Glyceraldehyde 3-phosphate <=> D-Ribose 5-phosphate + D-Xylulose 5-phosphate (R01641, EC 2.2.1.1). Catalysed by transketolase: tkt, R9X41_05385, R9X41_05390, R9X41_07410, R9X41_07415.
Step 4: D-Xylulose 5-phosphate <=> D-Ribulose 5-phosphate. D-Ribulose 5-phosphate <=> D-Xylulose 5-phosphate (R01529, EC 5.1.3.1). Catalysed by ribulose-phosphate 3-epimerase: rpe (R9X41_01050).
Step 5: D-Ribulose 5-phosphate <=> D-Ribose 5-phosphate. D-Ribose 5-phosphate <=> D-Ribulose 5-phosphate (R01056, EC 5.3.1.6). Catalysed by ribose 5-phosphate isomerase A: rpiA (R9X41_07435); ribose 5-phosphate isomerase B: rpiB (R9X41_01365).

Assimilatory nitrate reduction, nitrate => ammonia (module M00531, complete in this genome):
Step 1: Nitrate <=> Nitrite. Nitrite + Acceptor + H2O <=> Nitrate + Reduced acceptor (R00798, EC 1.7.99.-). Catalysed by assimilatory nitrate reductase catalytic subunit: R9X41_10620.
Step 2: Nitrite <=> Ammonia. Ammonia + 3 NAD+ + 2 H2O <=> Nitrite + 3 NADH + 3 H+ (R00787, EC 1.7.1.4). Catalysed by nitrite reductase [NAD(P)H] small subunit: nirD (R9X41_10625); nitrite reductase [NAD(P)H] large subunit: nirB (R9X41_10630). Alternatively: Ammonia + 3 NADP+ + 2 H2O <=> Nitrite + 3 NADPH + 3 H+ (R00789, EC 1.7.1.4). Catalysed by nitrite reductase [NAD(P)H] small subunit: nirD; nitrite reductase [NAD(P)H] large subunit: nirB.

Reductive pentose phosphate cycle (Calvin cycle) (module M00165, partly present):
Step 1: CO2 + D-Ribulose 1,5-bisphosphate <=> 3-Phospho-D-glycerate. Reaction R00024. No gene is listed for this step.
Step 2: 3-Phospho-D-glycerate <=> 3-Phospho-D-glyceroyl phosphate. ATP + 3-Phospho-D-glycerate <=> ADP + 3-Phospho-D-glyceroyl phosphate (R01512, EC 2.7.2.3). Catalysed by phosphoglycerate kinase: R9X41_00560.
Step 3: 3-Phospho-D-glyceroyl phosphate <=> D-Glyceraldehyde 3-phosphate. D-Glyceraldehyde 3-phosphate + Orthophosphate + NAD+ <=> 3-Phospho-D-glyceroyl phosphate + NADH + H+ (R01061, EC 1.2.1.12). Catalysed by glyceraldehyde 3-phosphate dehydrogenase (phosphorylating): gap (R9X41_00080).
Step 4: D-Glyceraldehyde 3-phosphate <=> Glycerone phosphate (R01015, EC 5.3.1.1). Catalysed by triosephosphate isomerase (TIM): tpiA (R9X41_10700).
Step 5: D-Glyceraldehyde 3-phosphate + Glycerone phosphate <=> D-Fructose 1,6-bisphosphate. D-Fructose 1,6-bisphosphate <=> Glycerone phosphate + D-Glyceraldehyde 3-phosphate (R01068, EC 4.1.2.13). Catalysed by fructose-bisphosphate aldolase, class II: fba (R9X41_22945).
Step 6: D-Fructose 1,6-bisphosphate <=> D-Fructose 6-phosphate. D-Fructose 1,6-bisphosphate + H2O <=> D-Fructose 6-phosphate + Orthophosphate (R00762, EC 3.1.3.11). Catalysed by fructose-1,6-bisphosphatase I: R9X41_14440.
Step 7: D-Fructose 6-phosphate + D-Glyceraldehyde 3-phosphate <=> D-Erythrose 4-phosphate + D-Xylulose 5-phosphate. Reaction R01067 (tkt, R9X41_05385, R9X41_05390, R9X41_07410, R9X41_07415), as in step 1 of module M00007.
Step 8: D-Erythrose 4-phosphate + Glycerone phosphate <=> Sedoheptulose 1,7-bisphosphate. Sedoheptulose 1,7-bisphosphate <=> Glycerone phosphate + D-Erythrose 4-phosphate (R01829, EC 4.1.2.13). Catalysed by fructose-bisphosphate aldolase, class II: fba.
Step 9: From the product of step 7: D-Erythrose 4-phosphate + D-Fructose 6-phosphate <=> Sedoheptulose 7-phosphate + D-Glyceraldehyde 3-phosphate. Reaction R08575 (tal), as in step 2 of module M00007.
Step 10: From the product of step 8: Sedoheptulose 1,7-bisphosphate <=> Sedoheptulose 7-phosphate. Reaction R01845. No gene is listed for this step.
Step 11: Sedoheptulose 7-phosphate + D-Glyceraldehyde 3-phosphate <=> D-Ribose 5-phosphate + D-Xylulose 5-phosphate. Reaction R01641 (tkt, R9X41_05385, R9X41_05390, R9X41_07410, R9X41_07415), as in step 3 of module M00007.
Step 12: D-Ribose 5-phosphate <=> D-Ribulose 5-phosphate. Reaction R01056 (rpiA, rpiB), as in step 5 of module M00007.
Step 13: From the product of step 11: D-Xylulose 5-phosphate <=> D-Ribulose 5-phosphate. Reaction R01529 (rpe), as in step 4 of module M00007.
Step 14: D-Ribulose 5-phosphate <=> D-Ribulose 1,5-bisphosphate. Reaction R01523. No gene is listed for this step.

Pentose phosphate pathway (Pentose phosphate cycle) (module M00004, partly present):
Step 1: beta-D-Glucose 6-phosphate <=> D-Glucono-1,5-lactone 6-phosphate. beta-D-Glucose 6-phosphate + NADP+ <=> D-Glucono-1,5-lactone 6-phosphate + NADPH + H+ (R02736, EC 1.1.1.363, 1.1.1.49). Catalysed by glucose-6-phosphate 1-dehydrogenase: zwf (R9X41_02460). Alternatively: beta-D-Glucose 6-phosphate + NAD+ <=> D-Glucono-1,5-lactone 6-phosphate + NADH + H+ (R10907, EC 1.1.1.363). Catalysed by glucose-6-phosphate 1-dehydrogenase: zwf.
Step 2: D-Glucono-1,5-lactone 6-phosphate <=> 6-Phospho-D-gluconate. Reaction R02035. No gene is listed for this step.
Step 3: 6-Phospho-D-gluconate <=> D-Ribulose 5-phosphate. Reaction R01528 or R10221. No gene is listed for this step.
Step 4: D-Ribulose 5-phosphate <=> D-Xylulose 5-phosphate. Reaction R01529 (rpe), as in step 4 of module M00007.
Step 5: From the product of step 3: D-Ribulose 5-phosphate <=> D-Ribose 5-phosphate. Reaction R01056 (rpiA, rpiB), as in step 5 of module M00007.
Step 6: D-Ribose 5-phosphate + D-Xylulose 5-phosphate <=> Sedoheptulose 7-phosphate + D-Glyceraldehyde 3-phosphate. Reaction R01641 (tkt, R9X41_05385, R9X41_05390, R9X41_07410, R9X41_07415), as in step 3 of module M00007.
Step 7: Sedoheptulose 7-phosphate + D-Glyceraldehyde 3-phosphate <=> D-Erythrose 4-phosphate + D-Fructose 6-phosphate. Reaction R08575 (tal), as in step 2 of module M00007.
Step 8: D-Erythrose 4-phosphate + D-Xylulose 5-phosphate <=> D-Fructose 6-phosphate + D-Glyceraldehyde 3-phosphate. Reaction R01067 (tkt, R9X41_05385, R9X41_05390, R9X41_07410, R9X41_07415), as in step 1 of module M00007.
Step 9: D-Fructose 6-phosphate <=> alpha-D-Glucose 6-phosphate. alpha-D-Glucose 6-phosphate <=> D-Fructose 6-phosphate (R13199, EC 5.3.1.9). Catalysed by glucose-6-phosphate isomerase: pgi (R9X41_02470).
Step 10: alpha-D-Glucose 6-phosphate <=> beta-D-Glucose 6-phosphate (R02739, EC 5.1.3.15, 5.3.1.9). Catalysed by glucose-6-phosphate 1-epimerase: R9X41_02800; glucose-6-phosphate isomerase: pgi.

Reductive citrate cycle (Arnon-Buchanan cycle) (module M00173, partly present):
Step 1: Acetyl-CoA <=> Pyruvate. Reaction R01196 or R10866. No gene is listed for this step.
Step 2: Pyruvate <=> Phosphoenolpyruvate. ATP + Pyruvate + H2O <=> AMP + Phosphoenolpyruvate + Orthophosphate (R00199, EC 2.7.9.2). Catalysed by pyruvate, water dikinase: ppsA (R9X41_05680).
Step 3: Phosphoenolpyruvate <=> Oxaloacetate. Orthophosphate + Oxaloacetate <=> H2O + Phosphoenolpyruvate + CO2 (R00345, EC 4.1.1.31). Catalysed by phosphoenolpyruvate carboxylase: ppc (R9X41_05295).
Step 4: Oxaloacetate <=> (S)-Malate. Reaction R00342 (R9X41_07745), as in step 8 of module M00982.
Step 5: (S)-Malate <=> Fumarate. Reaction R01082 (R9X41_07840, fumC), as in step 7 of module M00982.
Step 6: Fumarate <=> Succinate. Reaction R02164 (sdhA, R9X41_07720, sdhC, sdhD), as in step 6 of module M00982.
Step 7: Succinate <=> Succinyl-CoA. ATP + Succinate + CoA <=> ADP + Orthophosphate + Succinyl-CoA (R00405, EC 6.2.1.5). Catalysed by succinyl-CoA synthetase alpha subunit: sucD (R9X41_22530); succinyl-CoA synthetase beta subunit: sucC (R9X41_22535).
Step 8: Succinyl-CoA <=> 2-Oxoglutarate. Reaction R01197. No gene is listed for this step.
Step 9: 2-Oxoglutarate <=> Isocitrate. Isocitrate + NADP+ <=> 2-Oxoglutarate + CO2 + NADPH + H+ (R00267, EC 1.1.1.42). Catalysed by isocitrate dehydrogenase: icd (R9X41_06200), R9X41_11170.
Step 10: Isocitrate <=> cis-Aconitate. Isocitrate <=> cis-Aconitate + H2O (R01900, EC 4.2.1.3). Catalysed by aconitate hydratase: R9X41_18060; aconitate hydratase 2 / 2-methylisocitrate dehydratase: acnB.
Step 11: cis-Aconitate <=> Citrate. Citrate <=> cis-Aconitate + H2O (R01325, EC 4.2.1.3). Catalysed by aconitate hydratase: R9X41_18060; aconitate hydratase 2 / 2-methylisocitrate dehydratase: acnB.
Step 12: Citrate <=> (3S)-Citryl-CoA. Reaction R01322. No gene is listed for this step.
Step 13: (3S)-Citryl-CoA <=> Oxaloacetate + Acetyl-CoA. Reaction R00354. No gene is listed for this step.

Formaldehyde assimilation, serine pathway (module M00346, partly present):
Step 1: Glycine <=> L-Serine. 5,10-Methylenetetrahydrofolate + Glycine + H2O <=> Tetrahydrofolate + L-Serine (R00945, EC 2.1.2.1). Catalysed by glycine hydroxymethyltransferase: glyA (R9X41_05005), R9X41_22305.
Step 2: L-Serine <=> Hydroxypyruvate. Reaction R00588. No gene is listed for this step.
Step 3: Hydroxypyruvate <=> D-Glycerate. D-Glycerate + NAD+ <=> Hydroxypyruvate + NADH + H+ (R01388, EC 1.1.1.29, 1.1.1.81). Catalysed by glycerate dehydrogenase: R9X41_19935; glyoxylate/hydroxypyruvate reductase: R9X41_09830, R9X41_13385, R9X41_15485, R9X41_15780, R9X41_16605.
Step 4: D-Glycerate <=> 2-Phospho-D-glycerate. D-Glycerate + ATP <=> 2-Phospho-D-glycerate + ADP (R08572, EC 2.7.1.165). Catalysed by glycerate 2-kinase: R9X41_19930.
Step 5: 2-Phospho-D-glycerate <=> Phosphoenolpyruvate. 2-Phospho-D-glycerate <=> Phosphoenolpyruvate + H2O (R00658, EC 4.2.1.11). Catalysed by enolase 1/2/3: eno (R9X41_05940).
Step 6: Phosphoenolpyruvate <=> Oxaloacetate. Reaction R00345 (ppc), as in step 3 of module M00173.
Step 7: Oxaloacetate <=> (S)-Malate. Reaction R00342 (R9X41_07745), as in step 8 of module M00982.
Step 8: (S)-Malate <=> L-Malyl-CoA. Reaction R01256. No gene is listed for this step.
Step 9: L-Malyl-CoA <=> Glyoxylate. Reaction R00473. No gene is listed for this step.
Step 10: Glyoxylate <=> Glycine. Reaction R00588. No gene is listed for this step.

Nicotinate degradation, nicotinate => fumarate (module M00622, partly present):
Step 1: Nicotinate <=> 6-Hydroxynicotinate. Nicotinate + H2O + 2 Ferricytochrome <=> 6-Hydroxynicotinate + 2 Ferrocytochrome + 2 H+ (R09473, EC 1.17.2.1). Catalysed by nicotinate dehydrogenase subunit A: R9X41_15940; nicotinate dehydrogenase subunit B: R9X41_15935.
Step 2: 6-Hydroxynicotinate <=> 2,5-Dihydroxypyridine. 6-Hydroxynicotinate + NADH + Oxygen + H+ <=> 2,5-Dihydroxypyridine + NAD+ + CO2 + H2O (R08764, EC 1.14.13.114). Catalysed by 6-hydroxynicotinate 3-monooxygenase: R9X41_15980.
Step 3: 2,5-Dihydroxypyridine <=> N-Formylmaleamic acid. 2,5-Dihydroxypyridine + Oxygen <=> N-Formylmaleamic acid (R09125, EC 1.13.11.9). Catalysed by 2,5-dihydroxypyridine 5,6-dioxygenase: R9X41_15970.
Step 4: N-Formylmaleamic acid <=> Maleamate. N-Formylmaleamic acid + H2O <=> Maleamate + Formate (R09126, EC 3.5.1.106). Catalysed by N-formylmaleamate deformylase: R9X41_15975.
Step 5: Maleamate <=> Maleic acid. Reaction R03540. No gene is listed for this step.
Step 6: Maleic acid <=> Fumarate. Reaction R01087. No gene is listed for this step.

Semi-phosphorylative Entner-Doudoroff pathway, gluconate => glycerate-3P (module M00308, partly present):
Step 1: D-Gluconic acid <=> 2-Dehydro-3-deoxy-D-gluconate. Reaction R01538. No gene is listed for this step.
Step 2: 2-Dehydro-3-deoxy-D-gluconate <=> 2-Dehydro-3-deoxy-6-phospho-D-gluconate. ATP + 2-Dehydro-3-deoxy-D-gluconate <=> ADP + 2-Dehydro-3-deoxy-6-phospho-D-gluconate (R01541, EC 2.7.1.45). Catalysed by 2-dehydro-3-deoxygluconokinase: R9X41_09890.
Step 3: 2-Dehydro-3-deoxy-6-phospho-D-gluconate <=> D-Glyceraldehyde 3-phosphate + Pyruvate (R05605, EC 4.1.2.14). Catalysed by 2-dehydro-3-deoxyphosphogluconate aldolase / (4S)-4-hydroxy-2-oxoglutarate aldolase: eda (R9X41_07605).
Step 4: D-Glyceraldehyde 3-phosphate <=> 3-Phospho-D-glyceroyl phosphate. Reaction R01061 (gap), as in step 3 of module M00165.
Step 5: 3-Phospho-D-glyceroyl phosphate <=> 3-Phospho-D-glycerate. Reaction R01512 (R9X41_00560), as in step 2 of module M00165.

Assimilatory sulfate reduction, sulfate => H2S (module M00176, partly present):
Step 1: Sulfate <=> Adenylyl sulfate. ATP + Sulfate <=> Diphosphate + Adenylyl sulfate (R00529, EC 2.7.7.4). Catalysed by sulfate adenylyltransferase subunit 1: R9X41_11020; sulfate adenylyltransferase subunit 2: cysD (R9X41_11025).
Step 2: Adenylyl sulfate <=> 3'-Phosphoadenylyl sulfate. Reaction R00509. No gene is listed for this step.
Step 3: 3'-Phosphoadenylyl sulfate <=> Sulfite. Thioredoxin + 3'-Phosphoadenylyl sulfate <=> Thioredoxin disulfide + Sulfite + Adenosine 3',5'-bisphosphate (R02021, EC 1.8.4.8). Catalysed by phosphoadenosine phosphosulfate reductase: R9X41_11030.
Step 4: Sulfite <=> Hydrogen sulfide. Hydrogen sulfide + 3 NADP+ + 3 H2O <=> Sulfite + 3 NADPH + 3 H+ (R00858, EC 1.8.1.2). Catalysed by sulfite reductase (NADPH) flavoprotein alpha-component: R9X41_18440; sulfite reductase (NADPH) hemoprotein beta-component: R9X41_11040.

Catechol ortho-cleavage, catechol => 3-oxoadipate (module M00568, partly present):
Step 1: Catechol <=> cis,cis-Muconate. Reaction R00817. No gene is listed for this step.
Step 2: cis,cis-Muconate <=> (S)-5-Oxo-2,5-dihydrofuran-2-acetate. Reaction R06989. No gene is listed for this step.
Step 3: (S)-5-Oxo-2,5-dihydrofuran-2-acetate <=> 2-Oxo-2,3-dihydrofuran-5-acetate (R06990, EC 5.3.3.4). Catalysed by muconolactone D-isomerase: catC (R9X41_15610).
Step 4: 2-Oxo-2,3-dihydrofuran-5-acetate <=> 3-Oxoadipate. 2-Oxo-2,3-dihydrofuran-5-acetate + H2O <=> 3-Oxoadipate (R02991, EC 3.1.1.24). Catalysed by 3-oxoadipate enol-lactonase: R9X41_15620.

Dimethylsulfoniopropionate (DMSP) degradation, demethylation pathway, DMSP => methanethiol (module M00990, partly present):
Step 1: S,S-Dimethyl-beta-propiothetin <=> 3-(Methylthio)propanoate. Reaction R10333. No gene is listed for this step.
Step 2: 3-(Methylthio)propanoate <=> 3-(Methylthio)propanoyl-CoA. ATP + 3-(Methylthio)propanoate + CoA <=> AMP + Diphosphate + 3-(Methylthio)propanoyl-CoA (R10820, EC 6.2.1.44). Catalysed by 3-(methylthio)propionyl---CoA ligase: R9X41_18255.
Step 3: 3-(Methylthio)propanoyl-CoA <=> 3-(Methylthio)acryloyl-CoA. 3-(Methylthio)propanoyl-CoA + Acceptor <=> 3-(Methylthio)acryloyl-CoA + Reduced acceptor (R11130, EC 1.3.99.41). Catalysed by 3-(methylsulfanyl)propanoyl-CoA dehydrogenase: R9X41_15395.
Step 4: 3-(Methylthio)acryloyl-CoA <=> Methanethiol + Acetaldehyde. Reaction R10936. No gene is listed for this step.

Further reactions:
  Acetyl-CoA <=> Malonyl-CoA. ATP + Acetyl-CoA + HCO3- <=> ADP + Orthophosphate + Malonyl-CoA (R00742, EC 6.4.1.2). Catalysed by acetyl-CoA carboxylase, biotin carboxylase subunit: accC (R9X41_18765); acetyl-CoA carboxylase carboxyl transferase subunit alpha: R9X41_09785; acetyl-CoA carboxylase carboxyl transferase subunit beta: accD (R9X41_13270); acetyl-CoA carboxylase biotin carboxyl carrier protein: accB (R9X41_18770).
  3-Hydroxypropionyl-CoA <=> Propenoyl-CoA. 3-Hydroxypropionyl-CoA <=> Propenoyl-CoA + H2O (R03045, EC 4.2.1.17). Catalysed by enoyl-CoA hydratase: R9X41_00475, R9X41_20815.
  (R)-Methylmalonyl-CoA <=> Succinyl-CoA (R00833, EC 5.4.99.2). Catalysed by methylmalonyl-CoA mutase: scpA (R9X41_15855).
  Crotonoyl-CoA <=> (S)-3-Hydroxybutanoyl-CoA. (S)-3-Hydroxybutanoyl-CoA <=> Crotonoyl-CoA + H2O (R03026, EC 4.2.1.17). Catalysed by enoyl-CoA hydratase: R9X41_00475, R9X41_20815.
  (S)-3-Hydroxybutanoyl-CoA <=> Acetoacetyl-CoA. (S)-3-Hydroxybutanoyl-CoA + NAD+ <=> Acetoacetyl-CoA + NADH + H+ (R01975, EC 1.1.1.35). Catalysed by 3-hydroxyacyl-CoA dehydrogenase: R9X41_05200.
  Acetoacetyl-CoA <=> Acetyl-CoA. 2 Acetyl-CoA <=> CoA + Acetoacetyl-CoA (R00238, EC 2.3.1.16, 2.3.1.9). Catalysed by acetyl-CoA C-acetyltransferase: bktB (R9X41_01450), R9X41_04960, R9X41_05205, R9X41_06250, R9X41_06935.
  2-Hydroxymuconate <=> gamma-Oxalocrotonate (R03966, EC 5.3.2.6). Catalysed by 4-oxalocrotonate tautomerase: R9X41_00805, R9X41_06980.
  2-Hydroxymuconate semialdehyde <=> 2-Hydroxy-2,4-pentadienoate. 2-Hydroxy-2,4-pentadienoate + Formate <=> 2-Hydroxymuconate semialdehyde + H2O (R02604, EC 3.7.1.9). Catalysed by 2-hydroxymuconate-semialdehyde hydrolase: R9X41_02940.
  2-Hydroxy-2,4-pentadienoate <=> 4-Hydroxy-2-oxopentanoate. 2-Hydroxy-2,4-pentadienoate + H2O <=> 4-Hydroxy-2-oxopentanoate (R02601, EC 4.2.1.80). Catalysed by 2-keto-4-pentenoate hydratase: R9X41_05060.
  2-Hydroxy-5-methyl-cis,cis-muconate <=> 2-Oxo-5-methyl-cis-muconate (R05389, EC 5.3.2.6). Catalysed by 4-oxalocrotonate tautomerase: R9X41_00805, R9X41_06980.
  2-Hydroxy-5-methyl-cis,cis-muconic semialdehyde <=> 2-Hydroxy-cis-hex-2,4-dienoate. 2-Hydroxy-5-methyl-cis,cis-muconic semialdehyde + H2O <=> Formate + 2-Hydroxy-cis-hex-2,4-dienoate (R05865, EC 3.7.1.9). Catalysed by 2-hydroxymuconate-semialdehyde hydrolase: R9X41_02940.
  Acetoacetyl-CoA <=> (R)-3-Hydroxybutanoyl-CoA. (R)-3-Hydroxybutanoyl-CoA + NADP+ <=> Acetoacetyl-CoA + NADPH + H+ (R01977, EC 1.1.1.36). Catalysed by acetoacetyl-CoA reductase: phbB (R9X41_06255).
  Oxaloacetate + Acetyl-CoA <=> Citrate. Citrate + CoA <=> Acetyl-CoA + H2O + Oxaloacetate (R00351, EC 2.3.3.1, 2.3.3.5). Catalysed by citrate synthase: R9X41_06880, R9X41_07710, R9X41_10210, R9X41_22550; 2-methylcitrate synthase: prpC.
  Isocitrate <=> Oxalosuccinate. Isocitrate + NADP+ <=> Oxalosuccinate + NADPH + H+ (R01899, EC 1.1.1.42). Catalysed by isocitrate dehydrogenase: icd, R9X41_11170.
  Oxalosuccinate <=> 2-Oxoglutarate. Oxalosuccinate <=> 2-Oxoglutarate + CO2 (R00268, EC 1.1.1.42). Catalysed by isocitrate dehydrogenase: icd, R9X41_11170.
  2-Oxoglutarate <=> L-Glutamate. L-Glutamate + NADP+ + H2O <=> 2-Oxoglutarate + Ammonia + NADPH + H+ (R00248, EC 1.4.1.13, 1.4.1.3). Catalysed by glutamate dehydrogenase (NAD(P)+): R9X41_08070; glutamate synthase (NADPH) large chain: R9X41_02710; glutamate synthase (NADPH) small chain: R9X41_02715.
  5-Oxopentanoate <=> Glutarate. 5-Oxopentanoate + NAD+ + H2O <=> Glutarate + NADH + H+ (R02401, EC 1.2.1.20). Catalysed by succinate-semialdehyde dehydrogenase / glutarate-semialdehyde dehydrogenase: R9X41_05490, R9X41_12595, R9X41_17435, R9X41_23340.
  Glutarate <=> Glutaryl-CoA. Glutarate + Succinyl-CoA <=> Glutaryl-CoA + Succinate (R13035, EC 2.8.3.-). Catalysed by glutaryl-CoA transferase: R9X41_05165, R9X41_07045, R9X41_15995.
  Glutaryl-CoA <=> Crotonoyl-CoA. Glutaryl-CoA + Electron-transferring flavoprotein <=> Crotonoyl-CoA + Reduced electron-transferring flavoprotein + CO2 (R02488, EC 1.3.8.6). Catalysed by glutaryl-CoA dehydrogenase: R9X41_05160.
  D-Lysine <=> 6-Amino-2-oxohexanoate (R13034). Catalysed by D-lysine oxidase: R9X41_19285.
  Delta1-Piperideine-2-carboxylate <=> L-Pipecolate. L-Pipecolate + NADP+ <=> Delta1-Piperideine-2-carboxylate + NADPH + H+ (R02203, EC 1.5.1.21). Catalysed by delta1-piperideine-2-carboxylate reductase: R9X41_13650.
  2-Oxoadipate <=> (R)-2-Hydroxyglutarate. 2-Oxoadipate + Oxygen <=> (R)-2-Hydroxyglutarate + CO2 (R13011, EC 1.13.11.93). Catalysed by 2-oxoadipate dioxygenase/decarboxylase: R9X41_15870.
  (R)-2-Hydroxyglutarate <=> 2-Oxoglutarate (R13036, EC 1.1.-.-). Catalysed by (R)-2-hydroxyglutarate dehydrogenase: R9X41_15885.
  trans-Cinnamate <=> cis-3-(3-Carboxyethenyl)-3,5-cyclohexadiene-1,2-diol. trans-Cinnamate + Oxygen + NADH + H+ <=> cis-3-(3-Carboxyethenyl)-3,5-cyclohexadiene-1,2-diol + NAD+ (R06783, EC 1.14.12.19). Catalysed by 3-phenylpropionate/trans-cinnamate dioxygenase ferredoxin reductase component: R9X41_00430, R9X41_16685; 3-phenylpropionate/trans-cinnamate dioxygenase ferredoxin component: R9X41_00435.
  5-Carboxy-2-pentenoyl-CoA <=> (3S)-3-Hydroxyadipyl-CoA. 5-Carboxy-2-pentenoyl-CoA + H2O <=> (3S)-3-Hydroxyadipyl-CoA (R06942, EC 4.2.1.17). Catalysed by enoyl-CoA hydratase: R9X41_00475, R9X41_20815.
  (3S)-3-Hydroxyadipyl-CoA <=> 3-Oxoadipyl-CoA. (3S)-3-Hydroxyadipyl-CoA + NAD+ <=> 3-Oxoadipyl-CoA + NADH + H+ (R06941, EC 1.1.1.157). Catalysed by 3-hydroxybutyryl-CoA dehydrogenase: R9X41_11525, R9X41_17255, R9X41_17355, R9X41_20525.
  3-Oxoadipyl-CoA <=> Succinyl-CoA. Succinyl-CoA + Acetyl-CoA <=> CoA + 3-Oxoadipyl-CoA (R00829, EC 2.3.1.16, 2.3.1.174). Catalysed by acetyl-CoA acyltransferase: R9X41_05205, R9X41_06935; 3-oxoadipyl-CoA thiolase: pcaF (R9X41_17360), pcaF (R9X41_21135).
  Acetate <=> Acetyl-CoA. ATP + Acetate + CoA <=> AMP + Diphosphate + Acetyl-CoA (R00235, EC 6.2.1.1). Catalysed by acetyl-CoA synthetase: acs (R9X41_07875).
  10-Formyltetrahydrofolate <=> 5,10-Methenyltetrahydrofolate. 5,10-Methenyltetrahydrofolate + H2O <=> 10-Formyltetrahydrofolate + H+ (R01655, EC 3.5.4.9). Catalysed by methylenetetrahydrofolate dehydrogenase (NADP+) / methenyltetrahydrofolate cyclohydrolase: folD (R9X41_07450).
  5,10-Methenyltetrahydrofolate <=> 5,10-Methylenetetrahydrofolate. 5,10-Methylenetetrahydrofolate + NADP+ <=> 5,10-Methenyltetrahydrofolate + NADPH (R01220, EC 1.5.1.5). Catalysed by methylenetetrahydrofolate dehydrogenase (NADP+) / methenyltetrahydrofolate cyclohydrolase: folD.
  5,10-Methylenetetrahydrofolate <=> 5-Methyltetrahydrofolate. 5-Methyltetrahydrofolate + NAD+ <=> 5,10-Methylenetetrahydrofolate + NADH + H+ (R07168, EC 1.5.1.54). Catalysed by methylenetetrahydrofolate reductase (NADH): metF (R9X41_19705).
  (2R)-3-Sulfolactate <=> 3-Sulfopyruvate. (2R)-3-Sulfolactate + NAD+ <=> 3-Sulfopyruvate + NADH + H+ (R07136, EC 1.1.1.337, 1.1.1.37). Catalysed by malate dehydrogenase: R9X41_07745; L-2-hydroxycarboxylate dehydrogenase (NAD+): R9X41_06580.
  D-Galactonate <=> 2-Dehydro-3-deoxy-D-galactonate. D-Galactonate <=> 2-Dehydro-3-deoxy-D-galactonate + H2O (R03033, EC 4.2.1.6). Catalysed by galactonate dehydratase: R9X41_00460.
  L-Aspartate <=> 4-Phospho-L-aspartate. ATP + L-Aspartate <=> ADP + 4-Phospho-L-aspartate (R00480, EC 2.7.2.4). Catalysed by aspartate kinase: R9X41_09795.
  4-Phospho-L-aspartate <=> L-Aspartate 4-semialdehyde. L-Aspartate 4-semialdehyde + Orthophosphate + NADP+ <=> 4-Phospho-L-aspartate + NADPH + H+ (R02291, EC 1.2.1.11). Catalysed by aspartate-semialdehyde dehydrogenase: asd (R9X41_13240).
  5-Carboxymethyl-2-hydroxymuconate <=> 5-Carboxy-2-oxohept-3-enedioate (R04379, EC 5.3.3.10). Catalysed by 5-carboxymethyl-2-hydroxymuconate isomerase: R9X41_05720.
  p-Cumate <=> cis-2,3-Dihydroxy-2,3-dihydro-p-cumate. p-Cumate + Oxygen + NADH + H+ <=> cis-2,3-Dihydroxy-2,3-dihydro-p-cumate + NAD+ (R05247, EC 1.14.12.25). Catalysed by p-cumate 2,3-dioxygenase subunit beta: R9X41_00450.
  3-Oxopropanoate <=> Acetyl-CoA. 3-Oxopropanoate + CoA + NAD+ <=> Acetyl-CoA + CO2 + NADH + H+ (R00705, EC 1.2.1.18, 1.2.1.27). Catalysed by malonate-semialdehyde dehydrogenase (acetylating) / methylmalonate-semialdehyde dehydrogenase: R9X41_00635, R9X41_20820.
  3-Oxopropanoate <=> Acetyl-CoA. 3-Oxopropanoate + CoA + NADP+ <=> Acetyl-CoA + CO2 + NADPH + H+ (R00706, EC 1.2.1.18). Catalysed by malonate-semialdehyde dehydrogenase (acetylating) / methylmalonate-semialdehyde dehydrogenase: R9X41_00635, R9X41_20820.
  6-Phospho-D-gluconate <=> 2-Dehydro-3-deoxy-6-phospho-D-gluconate. 6-Phospho-D-gluconate <=> 2-Dehydro-3-deoxy-6-phospho-D-gluconate + H2O (R02036, EC 4.2.1.12). Catalysed by phosphogluconate dehydratase: edd (R9X41_07600).
  (S)-Malate <=> Pyruvate + CO2. (S)-Malate + NADP+ <=> Pyruvate + CO2 + NADPH + H+ (R00216, EC 1.1.1.40). Catalysed by malate dehydrogenase (oxaloacetate-decarboxylating)(NADP+): R9X41_18520, R9X41_23550.
  Anthranilate <=> Catechol. Anthranilate + Oxygen + NADH + H+ <=> Catechol + Ammonia + CO2 + NAD+ (R00823, EC 1.14.12.1). Catalysed by anthranilate 1,2-dioxygenase large subunit: R9X41_02955; anthranilate 1,2-dioxygenase small subunit: R9X41_02960; anthranilate 1,2-dioxygenase ferredoxin component: R9X41_02965.
  Anthranilate <=> Catechol. Anthranilate + Oxygen + NADPH + H+ <=> Catechol + Ammonia + CO2 + NADP+ (R00825, EC 1.14.12.1). Catalysed by anthranilate 1,2-dioxygenase large subunit: R9X41_02955; anthranilate 1,2-dioxygenase small subunit: R9X41_02960; anthranilate 1,2-dioxygenase ferredoxin component: R9X41_02965.
  Acetaldehyde <=> Acetate. Acetaldehyde + NAD+ + H2O <=> Acetate + NADH + H+ (R00710, EC 1.2.1.3). Catalysed by aldehyde dehydrogenase (NAD+): R9X41_06545.
  Acetaldehyde <=> Acetate. Acetaldehyde + NADP+ + H2O <=> Acetate + NADPH + H+ (R00711, EC 1.2.1.-). Catalysed by aldehyde dehydrogenase: adh (R9X41_09405).
  Glycolate <=> Glyoxylate. Glycolate + NADP+ <=> Glyoxylate + NADPH + H+ (R00465, EC 1.1.1.79). Catalysed by glyoxylate/hydroxypyruvate reductase: R9X41_09830, R9X41_13385, R9X41_15485, R9X41_15780, R9X41_16605.
  Glycolate <=> Glyoxylate. Glycolate + Oxygen <=> Glyoxylate + Hydrogen peroxide (R00475, EC 1.1.3.15). Catalysed by glycolate dehydrogenase FAD-linked subunit: R9X41_20285; glycolate dehydrogenase FAD-binding subunit: glcE (R9X41_22340); glycolate dehydrogenase iron-sulfur subunit: glcF (R9X41_22330).
  Glycolate <=> Glyoxylate. Glycolate + Acceptor <=> Glyoxylate + Reduced acceptor (R00476, EC 1.1.99.14). Catalysed by glycolate dehydrogenase FAD-linked subunit: R9X41_20285; glycolate dehydrogenase FAD-binding subunit: glcE; glycolate dehydrogenase iron-sulfur subunit: glcF.
  Glycolate <=> Glyoxylate. Glycolate + NAD+ <=> Glyoxylate + NADH + H+ (R00717, EC 1.1.1.29). Catalysed by glycerate dehydrogenase: R9X41_19935.
  Fumarate + Acetoacetate <=> 4-Fumarylacetoacetate. Acetoacetate + Fumarate <=> 4-Fumarylacetoacetate + H2O (R01364, EC 3.7.1.2). Catalysed by fumarylacetoacetate (FAA) hydrolase: R9X41_21745.
  (S)-Malate <=> Glyoxylate. (S)-Malate + CoA <=> Acetyl-CoA + H2O + Glyoxylate (R00472, EC 2.3.3.9). Catalysed by malate synthase: R9X41_00815.
  Pyruvate <=> Phosphoenolpyruvate. ATP + Pyruvate <=> ADP + Phosphoenolpyruvate (R00200, EC 2.7.1.40). Catalysed by pyruvate kinase: pyk (R9X41_00570), pyk (R9X41_01465).
  Phosphonoacetaldehyde <=> Acetaldehyde. Phosphonoacetaldehyde + H2O <=> Acetaldehyde + Orthophosphate (R00747, EC 3.11.1.1). Catalysed by phosphonoacetaldehyde hydrolase: R9X41_10440.
  Pyruvate <=> Acetyl-CoA. Pyruvate + CoA + NAD+ <=> Acetyl-CoA + CO2 + NADH + H+ (R00209, EC 1.2.1.104). Catalysed by pyruvate dehydrogenase E1 component: aceE (R9X41_07465); dihydrolipoyl dehydrogenase: lpdA (R9X41_07480), lpdA (R9X41_13095); pyruvate dehydrogenase E2 component (dihydrolipoyllysine-residue acetyltransferase): aceF (R9X41_07470).
  Pyruvate + Succinate semialdehyde <=> 2,4-Dihydroxyhept-2-enedioate. Succinate semialdehyde + Pyruvate <=> 2,4-Dihydroxyhept-2-enedioate (R01647, EC 4.1.2.52). Catalysed by 4-hydroxy-2-oxoheptanedioate aldolase: R9X41_12805.
  Succinate semialdehyde <=> Succinate. Succinate semialdehyde + NAD+ + H2O <=> Succinate + NADH + H+ (R00713, EC 1.2.1.16). Catalysed by succinate-semialdehyde dehydrogenase / glutarate-semialdehyde dehydrogenase: R9X41_05490, R9X41_12595, R9X41_17435, R9X41_23340.
  Succinate semialdehyde <=> Succinate. Succinate semialdehyde + NADP+ + H2O <=> Succinate + NADPH + H+ (R00714, EC 1.2.1.16, 1.2.1.79). Catalysed by succinate-semialdehyde dehydrogenase / glutarate-semialdehyde dehydrogenase: R9X41_05490, R9X41_12595, R9X41_17435, R9X41_23340.
  (S)-3-Hydroxybutanoyl-CoA <=> Acetoacetyl-CoA. (S)-3-Hydroxybutanoyl-CoA + NADP+ <=> Acetoacetyl-CoA + NADPH + H+ (R01976, EC 1.1.1.157). Catalysed by 3-hydroxybutyryl-CoA dehydrogenase: R9X41_11525, R9X41_17255, R9X41_17355, R9X41_20525.
  Oxaloacetate <=> Phosphoenolpyruvate. GTP + Oxaloacetate <=> GDP + Phosphoenolpyruvate + CO2 (R00431, EC 4.1.1.32). Catalysed by phosphoenolpyruvate carboxykinase (GTP): R9X41_00250.
  Oxaloacetate <=> Phosphoenolpyruvate. ITP + Oxaloacetate <=> IDP + Phosphoenolpyruvate + CO2 (R00726, EC 4.1.1.32). Catalysed by phosphoenolpyruvate carboxykinase (GTP): R9X41_00250.
  L-Glutamate <=> L-Glutamine. 2 L-Glutamate + NADP+ <=> L-Glutamine + 2-Oxoglutarate + NADPH + H+ (R00114, EC 1.4.1.13). Catalysed by glutamate synthase (NADPH) large chain: R9X41_02710; glutamate synthase (NADPH) small chain: R9X41_02715.
